ecoli (jotech/gapseq): menaquinol-6 biosynthesis
Organism: an organism or community that the file does not name
3 reactions and 1 gene.

1. rxn04674 (rxn04674_c0), EC 2.1.1.163
   S-Adenosyl-L-methionine + Demethylphylloquinone -> H+ + S-Adenosyl-homocysteine + Vitamin K1  (cytosol)
   Genes: YP_026269.1

2. S-adenosylmethione:2-demthylmenaquinole methyltransferase (menaquinone 8) (rxn08130_c0), EC 2.1.1.163
   S-Adenosyl-L-methionine + 2-Demethylmenaquinol 8 -> H+ + S-Adenosyl-homocysteine + Menaquinol 8  (cytosol)
   Genes: YP_026269.1

3. RXN-9220 (rxn25456_c0), EC 2.1.1.163
   S-Adenosyl-L-methionine + 2-[(2E,6E,10E,14E,18E)-3,7,11,15,19,23-hexamethyltetracosa-2,6,10,14,18,22-hexaen-1-yl]naphthalene-1,4-diol -> H+ + S-Adenosyl-homocysteine + Menaquinol6  (cytosol)
   Genes: YP_026269.1